One subsystem of 165186.0 (lanl/friendlyNets), a genome-scale metabolic model of uncultured Ruminococcus sp.: 8 reactions and 15 genes.
The model file names no subsystems; reactions are grouped by the subsystem or pathway that their identifiers have in BiGG, VMH, KEGG or MetaCyc, so a group may be only a fragment of its pathway.

reaction | equation | compartment | EC | gene rule | PMID
Pyruvate:carbon-dioxide ligase (ADP-forming) | ATP + Pyruvate + H2CO3 → ADP + Phosphate + Oxaloacetate + H+ | cytosol | 6.4.1.1 | SCJ32854.1 or SCI77179.1 | -
acetyl-CoA:oxaloacetate C-acetyltransferase (thioester-hydrolysing) | H2O + Acetyl-CoA + Oxaloacetate → CoA + H+ + Citrate | cytosol | 2.3.3.1, 2.3.3.16, 2.3.3.3 | SCJ13664.1 or SCI89816.1 or SCI80904.1 | -
citrate hydro-lyase (cis-aconitate-forming) | Citrate ⇌ H2O + cis-Aconitate | cytosol | 4.2.1.3, 4.2.1.4 | SCI89776.1 or SCJ13826.1 | -
isocitrate hydro-lyase (cis-aconitate-forming) | Isocitrate ⇌ cis-Aconitate + H2O | cytosol | 4.2.1.3 | SCI89776.1 or SCJ13826.1 | -
(S)-malate hydro-lyase (fumarate-forming) | L-Malate ⇌ H2O + Fumarate | cytosol | 4.2.1.2 | SCJ01781.1 or SCJ33893.1 or SCJ33918.1 | -
Isocitrate:NADP+ oxidoreductase (decarboxylating) | Isocitrate + NADP ⇌ NADPH + H+ + Oxalosuccinate | cytosol | 1.1.1.42 | SCI80855.1 | -
oxalosuccinate carboxy-lyase (2-oxoglutarate-forming) | Oxalosuccinate + H+ → 2-Oxoglutarate + CO2 | cytosol | 1.1.1.42, 4.1.1.- | SCI80855.1 | -
2-oxoglutarate:ferredoxin oxidoreductase (decarboxylating) | CoA + 2-Oxoglutarate + 2 Oxidizedferredoxin → CO2 + H+ + Succinyl-CoA + 2 Reducedferredoxin | cytosol | 1.2.7.3 | SCI15506.1 or SCI15486.1 or SCI15523.1 or SCI15463.1 | -

Subsystem: Citrate cycle (TCA cycle)